One subsystem of AGORA2 Prevotella baroniae F0067, a genome-scale metabolic model of Prevotella baroniae F0067, version 2.01: 12 reactions and 12 genes.
Reactions are grouped by the subsystem they have in other AGORA2 strains.

1. adenylsuccinate lyase, EC 4.3.2.2
   N6-(1,2-Dicarboxyethyl)-AMP <=> AMP + Fumarate  (cytoplasm)
   Genes: HMPREF9135_RS09620

2. adenylosuccinate lyase, EC 4.3.2.2
   (S)-2-[5-Amino-1-(5-phospho-D-ribosyl)imidazole-4-carboxamido]succinate <=> 5-Amino-1-(5-Phospho-D-ribosyl)imidazole-4-carboxamide + Fumarate  (cytoplasm)
   Genes: HMPREF9135_RS09620

3. Phosphoribosylaminoimidazolecarboxamide Formyltransferase, EC 2.1.2.3
   10-Formyltetrahydrofolate + 5-Amino-1-(5-Phospho-D-ribosyl)imidazole-4-carboxamide <=> 5-Formamido-1-(5-phospho-D-ribosyl)imidazole-4-carboxamide + 5,6,7,8-Tetrahydrofolate  (cytoplasm)
   Genes: (HMPREF9135_RS02850 or HMPREF9135_RS03260) and (HMPREF9135_RS03260 or HMPREF9135_RS02850)

4. IMP Cyclohydrolase, EC 2.1.2.3, 3.5.4.10
   H2O + IMP <=> 5-Formamido-1-(5-phospho-D-ribosyl)imidazole-4-carboxamide  (cytoplasm)
   Genes: (HMPREF9135_RS03260 or HMPREF9135_RS02850) and (HMPREF9135_RS02850 or HMPREF9135_RS03260)

5. Glutamine Phosphoribosyldiphosphate Amidotransferase, EC 2.4.2.14
   L-glutamine + H2O + 5-Phospho-alpha-D-ribose 1-diphosphate => L-glutamate + Diphosphate + 5-Phospho-beta-D-ribosylamine  (cytoplasm)
   Genes: HMPREF9135_RS06715 or HMPREF9135_RS03685

6. phosphoribosylglycinamide synthetase, EC 6.3.4.13
   ATP + Glycine + 5-Phospho-beta-D-ribosylamine => ADP + N1-(5-Phospho-D-ribosyl)glycinamide + H+ + phosphate  (cytoplasm)
   Genes: HMPREF9135_RS02565

7. phosphoribosylglycinamide formyltransferase, irreversible, EC 2.1.2.2
   10-Formyltetrahydrofolate + N1-(5-Phospho-D-ribosyl)glycinamide => N2-Formyl-N1-(5-phospho-D-ribosyl)glycinamide + H+ + 5,6,7,8-Tetrahydrofolate  (cytoplasm)
   Genes: HMPREF9135_RS10945

8. Phosphoribosylformylglycinamidine Synthase, EC 6.3.5.3
   ATP + N2-Formyl-N1-(5-phospho-D-ribosyl)glycinamide + L-glutamine + H2O => ADP + 2-(Formamido)-N1-(5-phospho-D-ribosyl)acetamidine + L-glutamate + H+ + phosphate  (cytoplasm)
   Genes: HMPREF9135_RS05485 and unknown gene and HMPREF9135_RS05485

9. phosphoribosylaminoimidazole synthase, EC 6.3.3.1
   ATP + 2-(Formamido)-N1-(5-phospho-D-ribosyl)acetamidine => ADP + 5-amino-1-(5-phospho-D-ribosyl)imidazole + 2 H+ + phosphate  (cytoplasm)
   Genes: HMPREF9135_RS04220

10. Phosphoribosylaminoimidazole carboxylase, EC 4.1.1.21
   5-amino-1-(5-phospho-D-ribosyl)imidazole + ATP + Bicarbonate => 5-amino-1-(5-phospho-D-ribosyl)imidazole-4-carboxylate + ADP + H+ + phosphate  (cytoplasm)
   Genes: HMPREF9135_RS07070 and unknown gene

11. phosphoribosylaminoimidazolesuccinocarboxamide synthase, EC 6.3.2.6
   5-amino-1-(5-phospho-D-ribosyl)imidazole-4-carboxylate + L-aspartate + ATP => (S)-2-[5-Amino-1-(5-phospho-D-ribosyl)imidazole-4-carboxamido]succinate + ADP + H+ + phosphate  (cytoplasm)
   Genes: HMPREF9135_RS04235

12. GAR transformylase-T, EC 2.1.2.-
   ATP + Formate + N1-(5-Phospho-D-ribosyl)glycinamide => ADP + N2-Formyl-N1-(5-phospho-D-ribosyl)glycinamide + H+ + phosphate  (cytoplasm)
   Genes: HMPREF9135_RS11400

Subsystem: Purine synthesis